Lysine biosynthesis - Brevibacillus sp. WF146
KEGG pathway brew00300
Organism: Brevibacillus sp. WF146 (Prokaryotes > Bacteria > Bacilli > Brevibacillus)
The steps and any description are KEGG's general ones. This genome's genes are matched to them by orthology.
Only part of this genome's gene assignments is listed here.
Class: Metabolism > Amino acid metabolism

Reactions:
* (2S,4S)-4-Hydroxy-2,3,4,5-tetrahydrodipicolinate => 2,3,4,5-Tetrahydrodipicolinate. 2,3,4,5-Tetrahydrodipicolinate + NAD+ + H2O <=> (2S,4S)-4-Hydroxy-2,3,4,5-tetrahydrodipicolinate + NADH + H+ (R04198, EC 1.17.1.8). Catalysed by 4-hydroxy-tetrahydrodipicolinate reductase: dapB (A6764_12825).
* (2S,4S)-4-Hydroxy-2,3,4,5-tetrahydrodipicolinate => 2,3,4,5-Tetrahydrodipicolinate. 2,3,4,5-Tetrahydrodipicolinate + NADP+ + H2O <=> (2S,4S)-4-Hydroxy-2,3,4,5-tetrahydrodipicolinate + NADPH + H+ (R04199, EC 1.17.1.8). Catalysed by 4-hydroxy-tetrahydrodipicolinate reductase: dapB.
